C_beijerinckii_13821 (DriesClose/Validation-PaRMMoSaHN): sporopollenin precursors biosynthesis
Organism: an organism or community that the file does not name
47 reactions and 1 gene.

1. Butanoate:CoA ligase (AMP-forming), EC 6.2.1.3
   ATP + CoA + Butyrate => PPi + H+ + AMP + Butyryl-CoA  (cytosol)
   Genes: EGBHEG_01720

2. FACOAL140(ISO), EC 6.2.1.3
   ATP + CoA + fa1 => PPi + AMP + fa1coa  (cytosol)
   Genes: EGBHEG_01720

3. FACOAL150(anteiso), EC 6.2.1.3
   ATP + CoA + fa4 => PPi + AMP + fa4coa  (cytosol)
   Genes: EGBHEG_01720

4. FACOAL150(ISO), EC 6.2.1.3
   ATP + CoA + fa3 => PPi + AMP + fa3coa  (cytosol)
   Genes: EGBHEG_01720

5. FACOAL160(ISO), EC 6.2.1.3
   ATP + CoA + fa6 => PPi + AMP + fa6coa  (cytosol)
   Genes: EGBHEG_01720

6. FACOAL170(anteiso), EC 6.2.1.3
   ATP + CoA + fa12 => PPi + AMP + fa12coa  (cytosol)
   Genes: EGBHEG_01720

7. FACOAL170(ISO), EC 6.2.1.3
   ATP + CoA + fa11 => PPi + AMP + fa11coa  (cytosol)
   Genes: EGBHEG_01720

8. fatty-acid-CoA ligase (decanoate transport via vectoral Co-A coupling), EC 6.2.1.3
   ATP [cytosol] + CoA [cytosol] + H+ [extracellular space] + Decanoate [extracellular space] => PPi [cytosol] + 2 H+ [cytosol] + AMP [cytosol] + Decanoyl-CoA [cytosol]
   Genes: EGBHEG_01720

9. decanoyl-CoA hydrolase, EC 3.1.2.2
   H2O + Decanoyl-CoA => H+ + CoA + Decanoate  (cytosol)

10. fatty-acid--CoA ligase (decanoate), peroxisomal, EC 6.2.1.3
   ATP + CoA + Decanoate => PPi + H+ + AMP + Decanoyl-CoA  (cytosol)
   Genes: EGBHEG_01720

11. fatty-acid-CoA ligase (dodecanoate transport via vectoral Co-A coupling), EC 6.2.1.3
   ATP [cytosol] + CoA [cytosol] + H+ [extracellular space] + ddca [extracellular space] => PPi [cytosol] + 2 H+ [cytosol] + AMP [cytosol] + Lauroyl-CoA [cytosol]
   Genes: EGBHEG_01720

12. lauroyl-CoA hydrolase, EC 3.1.2.2
   H2O + Lauroyl-CoA => H+ + CoA + ddca  (cytosol)

13. acyl-coenzyme A ligase, EC 6.2.1.3
   ATP + CoA + ddca => PPi + H+ + AMP + Lauroyl-CoA  (cytosol)
   Genes: EGBHEG_01720

14. fatty-acid-CoA ligase (tetradecanoate transport via vectoral Co-A coupling), EC 6.2.1.3
   ATP [cytosol] + CoA [cytosol] + H+ [extracellular space] + Myristic acid [extracellular space] => PPi [cytosol] + 2 H+ [cytosol] + AMP [cytosol] + Myristoyl-CoA [cytosol]
   Genes: EGBHEG_01720

15. myristoyl-CoA hydrolase, EC 3.1.2.2
   H2O + Myristoyl-CoA => H+ + CoA + Myristic acid  (cytosol)

16. acyl-coenzyme A ligase, EC 6.2.1.3
   ATP + CoA + Myristic acid => PPi + H+ + AMP + Myristoyl-CoA  (cytosol)
   Genes: EGBHEG_01720

17. fatty-acid-CoA ligase (tetradecenoate transport via vectoral Co-A coupling), EC 6.2.1.3
   ATP [cytosol] + CoA [cytosol] + H+ [extracellular space] + tetradecenoate [extracellular space] => PPi [cytosol] + H+ [cytosol] + AMP [cytosol] + Tetradecenoyl-CoA [cytosol]
   Genes: EGBHEG_01720

18. fatty-acid-CoA ligase (hexadecanoate transport via vectoral Co-A coupling), EC 6.2.1.3
   ATP [cytosol] + CoA [cytosol] + H+ [extracellular space] + Palmitate [extracellular space] => PPi [cytosol] + 2 H+ [cytosol] + AMP [cytosol] + Palmitoyl-CoA [cytosol]
   Genes: EGBHEG_01720

19. Palmitoyl-CoA hydrolase, EC 3.1.2.2
   H2O + Palmitoyl-CoA => H+ + CoA + Palmitate  (cytosol)

20. Palmitate:CoA ligase (AMP-forming), EC 6.2.1.3
   ATP + CoA + Palmitate => PPi + H+ + AMP + Palmitoyl-CoA  (cytosol)
   Genes: EGBHEG_01720

21. fatty-acid-CoA ligase (hexadecenoate transport via vectoral Co-A coupling), EC 6.2.1.3
   ATP [cytosol] + CoA [cytosol] + H+ [extracellular space] + hexadecenoate [extracellular space] => PPi [cytosol] + H+ [cytosol] + AMP [cytosol] + Hexadecenoyl-CoA [cytosol]
   Genes: EGBHEG_01720

22. fatty-acid-CoA ligase (octadecanoate transport via vectoral Co-A coupling), EC 6.2.1.3
   ATP [cytosol] + CoA [cytosol] + H+ [extracellular space] + ocdca [extracellular space] => PPi [cytosol] + 2 H+ [cytosol] + AMP [cytosol] + strcoa [cytosol]
   Genes: EGBHEG_01720

23. Stearoyl-CoA hydrolase, EC 3.1.2.2
   H2O + strcoa => H+ + CoA + ocdca  (cytosol)

24. acyl-coenzyme A ligase, EC 6.2.1.3
   ATP + CoA + ocdca => PPi + H+ + AMP + strcoa  (cytosol)
   Genes: EGBHEG_01720

25. fatty-acid-CoA ligase (octadecenoate transport via vectoral Co-A coupling), EC 6.2.1.3
   ATP [cytosol] + CoA [cytosol] + H+ [extracellular space] + octadecenoate [extracellular space] => PPi [cytosol] + H+ [cytosol] + AMP [cytosol] + Octadecenoyl-CoA [cytosol]
   Genes: EGBHEG_01720

26. fatty-acid-CoA ligase (hexanoate transport via vectoral Co-A coupling), EC 6.2.1.3
   ATP [cytosol] + CoA [cytosol] + H+ [extracellular space] + Hexanoate [extracellular space] => PPi [cytosol] + 2 H+ [cytosol] + AMP [cytosol] + Hexanoyl-CoA [cytosol]
   Genes: EGBHEG_01720

27. fatty-acid-CoA ligase (octanoate transport via vectoral Co-A coupling), EC 6.2.1.3
   ATP [cytosol] + CoA [cytosol] + H+ [extracellular space] + octanoate [extracellular space] => PPi [cytosol] + 2 H+ [cytosol] + AMP [cytosol] + Octanoyl-CoA [cytosol]
   Genes: EGBHEG_01720

28. octanoyl-CoA ligase, EC 6.2.1.3
   ATP + CoA + octanoate => PPi + H+ + AMP + Octanoyl-CoA  (cytosol)
   Genes: EGBHEG_01720

29. fatty-acid--CoA ligase (octadecynoate), EC 6.2.1.3
   ATP + CoA + octadecynoate => PPi + AMP + Octadecynoyl-CoA  (cytosol)
   Genes: EGBHEG_01720

30. fatty-acid--CoA ligase (Iso-C16:1), EC 6.2.1.3
   ATP + CoA + Fatty acid (Iso-C16:1) <=> PPi + H+ + AMP + Iso-C16:1 CoA  (cytosol)
   Genes: EGBHEG_01720

31. fatty-acid--CoA ligase (anteiso-C17:1), EC 6.2.1.3
   ATP + CoA + Fatty acid (Anteiso-C17:1) <=> PPi + H+ + AMP + Anteiso-C17:1 CoA  (cytosol)
   Genes: EGBHEG_01720

32. fatty-acid--CoA ligase (Iso-C17:1), EC 6.2.1.3
   ATP + CoA + Fatty acid (Iso-C17:1) <=> PPi + H+ + AMP + Iso-C17:1 CoA  (cytosol)
   Genes: EGBHEG_01720

33. fatty-acid--CoA ligase (Iso-C14:0), EC 6.2.1.3
   ATP + CoA + fa1 => PPi + AMP + Iso-C14:0 CoA  (cytosol)
   Genes: EGBHEG_01720

34. fatty-acid--CoA ligase (anteiso-C15:0), EC 6.2.1.3
   ATP + CoA + fa4 => PPi + AMP + Anteiso-C15:0 CoA  (cytosol)
   Genes: EGBHEG_01720

35. fatty-acid--CoA ligase (Iso-C15:0), EC 6.2.1.3
   ATP + CoA + fa3 => PPi + AMP + Iso-C15:0 CoA  (cytosol)
   Genes: EGBHEG_01720

36. fatty-acid--CoA ligase (Iso-C16:0), EC 6.2.1.3
   ATP + CoA + fa6 => PPi + AMP + Iso-C16:0 CoA  (cytosol)
   Genes: EGBHEG_01720

37. fatty-acid--CoA ligase (Iso-C17:0), EC 6.2.1.3
   ATP + CoA + fa11 => PPi + AMP + Iso-C17:0 CoA  (cytosol)
   Genes: EGBHEG_01720

38. Icosanoyl-CoA hydrolase, EC 3.1.2.2
   H2O + Icosanoyl-CoA => 2 H+ + CoA + Arachidic acid  (cytosol)

39. Oleoyl-CoA hydrolase, EC 3.1.2.2
   H2O + Oleoyl-CoA => H+ + CoA + Oleate  (cytosol)

40. acyl coa transferase (c18:1(c9)), EC 6.2.1.3
   ATP + CoA + Oleate => PPi + H+ + AMP + cis-octadec-9-enoyl-coa  (cytosol)
   Genes: EGBHEG_01720

41. Linoleoyl-CoA hydrolase, EC 3.1.2.2
   H2O + Linoleoyl-CoA => 2 H+ + CoA + Linoleate  (cytosol)

42. rxn11713, EC 3.1.2.2
   H2O + alpha-Linolenoyl-CoA => 2 H+ + CoA + Linolenate  (cytosol)

43. rxn11714, EC 3.1.2.2
   H2O + (5Z,8Z,11Z,14Z,17Z)-Icosapentaenoyl-CoA => 2 H+ + CoA + Eicosapentaenoic acid  (cytosol)

44. rxn11715, EC 3.1.2.2
   H2O + (4Z,7Z,10Z,13Z,16Z,19Z)-Docosahexaenoyl-CoA => 2 H+ + CoA + Docosahexaenoic acid  (cytosol)

45. rxn11716, EC 3.1.2.2
   H2O + gamma-Linolenoyl-CoA => 2 H+ + CoA + Gamolenic acid  (cytosol)

46. rxn11717, EC 3.1.2.2
   H2O + 8,11,14-Icosatrienoyl-CoA => 2 H+ + CoA + 8,11,14-Icosatrienoate  (cytosol)

47. rxn11718, EC 3.1.2.2
   H2O + Arachidonyl-CoA => 2 H+ + CoA + Arachidonate  (cytosol)